Metabolic pathways - Amycolatopsis mediterranei S699 (part 9 of 10)
KEGG pathway amm01100
Organism: Amycolatopsis mediterranei S699 (Prokaryotes > Bacteria > Actinomycetota > Amycolatopsis)
The steps and any description are KEGG's general ones. This genome's genes are matched to them by orthology.

[Further reactions]
alpha-Maltose 1-phosphate <=> Amylose. alpha-Maltose 1-phosphate + Amylose(n) <=> Orthophosphate + Amylose(n+2) (R09994, EC 2.4.99.16). Catalysed by starch synthase (maltosyl-transferring): AMES_2568.
Starch <=> alpha-D-Glucose. Starch + H2O <=> D-Glucose + Starch (R01790, EC 3.2.1.3). Catalysed by glucoamylase: AMES_4536, AMES_8438.
Starch <=> Dextrin. Starch <=> Dextrin + Maltose (R02112, EC 3.2.1.1). Catalysed by maltose alpha-D-glucosyltransferase / alpha-amylase: AMES_2569.
Maltodextrin <=> Maltose. Maltodextrin + H2O <=> Maltose (R11262, EC 3.2.1.1). Catalysed by maltose alpha-D-glucosyltransferase / alpha-amylase: AMES_2569.
Maltose <=> D-Glucose. Maltose + H2O <=> 2 D-Glucose (R00028, EC 3.2.1.20). Catalysed by alpha-glucosidase: malZ.
Maltose <=> alpha,alpha-Trehalose (R01557, EC 5.4.99.16). Catalysed by maltose alpha-D-glucosyltransferase / alpha-amylase: AMES_2569.
Maltose <=> D-Glucose. Amylose + n D-Glucose <=> n Maltose (R05196, EC 2.4.1.25). Catalysed by 4-alpha-glucanotransferase: malQ.
Maltose <=> alpha-Maltose 1-phosphate. ATP + Maltose <=> ADP + alpha-Maltose 1-phosphate (R09945, EC 2.7.1.175). Catalysed by maltokinase: AMES_2570.
S-Adenosyl-L-homocysteine <=> S-Inosyl-L-homocysteine. S-Adenosyl-L-homocysteine + H2O <=> S-Inosyl-L-homocysteine + Ammonia (R00193, EC 3.5.4.28). Catalysed by 5-methylthioadenosine/S-adenosylhomocysteine deaminase: AMES_5231, AMES_9138.
4a-Hydroxytetrahydrobiopterin <=> Dihydrobiopterin. 4a-Hydroxytetrahydrobiopterin <=> Dihydrobiopterin + H2O (R04734, EC 4.2.1.96). Catalysed by 4a-hydroxytetrahydrobiopterin dehydratase: phhB (AMES_7923).
Tetrahydrobiopterin <=> 7,8-Dihydrobiopterin. Tetrahydrobiopterin + NADP+ <=> 7,8-Dihydrobiopterin + NADPH + H+ (R11765, EC 1.5.1.3). Catalysed by dihydrofolate reductase: folA.
Naringenin 7-O-beta-D-glucoside <=> Naringin. Naringin + H2O <=> Naringenin 7-O-beta-D-glucoside + beta-L-Rhamnose (R13064, EC 3.2.1.40). Catalysed by alpha-L-rhamnosidase: AMES_3622, AMES_5049, AMES_5693, AMES_5706.
Naringenin <=> Naringenin 7-O-beta-D-glucoside. Naringenin 7-O-beta-D-glucoside + H2O <=> Naringenin + beta-D-Glucose (R13081, EC 3.2.1.21). Catalysed by beta-glucosidase: AMES_0936, AMES_1287, bglX, AMES_3954, AMES_4296, AMES_7157, AMES_7462, AMES_8483; beta-glucosidase: bglB.
Tyramine <=> 4-Hydroxyphenylacetaldehyde. Tyramine + H2O + Oxygen <=> 4-Hydroxyphenylacetaldehyde + Ammonia + Hydrogen peroxide (R02382, EC 1.4.3.4). Catalysed by monoamine oxidase: AMES_3442.
L-2,4-Diaminobutanoate <=> 1,3-Diaminopropane. L-2,4-Diaminobutanoate <=> 1,3-Diaminopropane + CO2 (R07650, EC 4.1.1.86). Catalysed by L-2,4-diaminobutyrate decarboxylase: AMES_2664.
Ectoine <=> 5-Hydroxyectoine. Ectoine + 2-Oxoglutarate + Oxygen <=> 5-Hydroxyectoine + Succinate + CO2 (R08050, EC 1.14.11.55). Catalysed by ectoine hydroxylase: ectD (AMES_8463).
(S)-4-Hydroxymandelonitrile <=> Dhurrin. Dhurrin + H2O <=> (S)-4-Hydroxymandelonitrile + beta-D-Glucose (R10035, EC 3.2.1.21). Catalysed by beta-glucosidase: AMES_0936, AMES_1287, bglX, AMES_3954, AMES_4296, AMES_7157, AMES_7462, AMES_8483; beta-glucosidase: bglB.
Sphinganine 1-phosphate <=> Ethanolamine phosphate. Sphinganine 1-phosphate <=> Ethanolamine phosphate + Hexadecanal (R02464, EC 4.1.2.27). Catalysed by sphinganine-1-phosphate aldolase: AMES_4952.
N-Acylsphingosine <=> Glucosylceramide. Glucosylceramide + H2O <=> D-Glucose + N-Acylsphingosine (R01498, EC 3.2.1.45). Catalysed by glucosylceramidase: srfJ (AMES_8250).
Galactosylceramide <=> GM4. Galactosylceramide + N-Acetylneuraminate <=> GM4 + H2O (R04018, EC 3.2.1.18). Catalysed by sialidase-1: neu (AMES_4109).
Reduced FMN <=> FMN. Reduced FMN + NADP+ <=> FMN + NADPH + H+ (R05706, EC 1.5.1.38). Catalysed by FMN reductase: AMES_1293, AMES_8737.
Reduced FMN <=> Dimethylbenzimidazole. Reduced FMN + Oxygen <=> Dimethylbenzimidazole + D-Erythrose 4-phosphate + H2O (R09083, EC 1.13.11.79). Catalysed by 5,6-dimethylbenzimidazole synthase: AMES_6951.
L-Ribulose 5-phosphate <=> L-Ribulose. ATP + L-Ribulose <=> ADP + L-Ribulose 5-phosphate (R02439, EC 2.7.1.16). Catalysed by L-ribulokinase: araB.
Formaldehyde <=> Formate. Formaldehyde + NAD+ + H2O <=> Formate + NADH + H+ (R00604, EC 1.2.1.46). Catalysed by glutathione-independent formaldehyde dehydrogenase: AMES_6464.
5,6,7,8-Tetrahydromethanopterin + Formaldehyde <=> 5,10-Methylenetetrahydromethanopterin. 5,6,7,8-Tetrahydromethanopterin + Formaldehyde <=> 5,10-Methylenetetrahydromethanopterin + H2O (R08058, EC 4.2.1.147). Catalysed by 5,6,7,8-tetrahydromethanopterin hydro-lyase: AMES_6120.
D-Galacturonate <=> D-Galactaro-1,5-lactone. D-Galacturonate + NAD+ <=> D-Galactaro-1,5-lactone + NADH + H+ (R10841, EC 1.1.1.203). Catalysed by uronate dehydrogenase: AMES_5893, AMES_6111.
dTDP-3-amino-2,3,6-trideoxy-C-methyl-D-erythro-hexopyranos-4-ulose <=> dTDP-L-4-oxovancosamine (R06628, EC 5.1.3.-). Catalysed by 5-epimerase: rfbC.
Molybdoenzyme molybdenum cofactor <=> Guanylyl molybdenum cofactor. Molybdoenzyme molybdenum cofactor + GTP <=> Guanylyl molybdenum cofactor + Diphosphate (R11581, EC 2.7.7.77). Catalysed by molybdenum cofactor guanylyltransferase: AMES_4893.
Dopamine <=> 3,4-Dihydroxyphenylacetaldehyde. Dopamine + H2O + Oxygen <=> 3,4-Dihydroxyphenylacetaldehyde + Ammonia + Hydrogen peroxide (R04300, EC 1.4.3.4). Catalysed by monoamine oxidase: AMES_3442.
Dopamine <=> 3-Methoxytyramine. S-Adenosyl-L-methionine + Dopamine <=> S-Adenosyl-L-homocysteine + 3-Methoxytyramine (R04301, EC 2.1.1.6). Catalysed by catechol O-methyltransferase: AMES_1810.
3-Methoxytyramine <=> 3-Methoxy-4-hydroxyphenylacetaldehyde. 3-Methoxytyramine + H2O + Oxygen <=> 3-Methoxy-4-hydroxyphenylacetaldehyde + Hydrogen peroxide + Ammonia (R04890, EC 1.4.3.4). Catalysed by monoamine oxidase: AMES_3442.
Homovanillate <=> 3,4-Dihydroxyphenylacetate. S-Adenosyl-L-methionine + 3,4-Dihydroxyphenylacetate <=> S-Adenosyl-L-homocysteine + Homovanillate (R03304, EC 2.1.1.6). Catalysed by catechol O-methyltransferase: AMES_1810.
5-Oxoproline <=> L-Glutamate. ATP + 5-Oxoproline + 2 H2O <=> ADP + Orthophosphate + L-Glutamate (R00251, EC 3.5.2.9). Catalysed by 5-oxoprolinase (ATP-hydrolysing) subunit A: AMES_8255; 5-oxoprolinase (ATP-hydrolysing) subunit B: AMES_8256.
Propanoate <=> Propanoyl-CoA. ATP + Propanoate + CoA <=> ADP + Orthophosphate + Propanoyl-CoA (R00920, EC 6.2.1.13). Catalysed by acetate---CoA ligase (ADP-forming): bioW.
Propanoate <=> Propanoyl-CoA. ATP + Propanoate + CoA <=> AMP + Diphosphate + Propanoyl-CoA (R00925, EC 6.2.1.1, 6.2.1.17). Catalysed by acetyl-CoA synthetase: acs; propionyl-CoA synthetase: prpE (AMES_8137).
Propanoate <=> Propanoyl phosphate. ATP + Propanoate <=> ADP + Propanoyl phosphate (R01353, EC 2.7.2.1). Catalysed by acetate kinase: ackA.
D-Galactosamine 6-phosphate <=> D-Tagatose 6-phosphate. D-Galactosamine 6-phosphate + H2O <=> D-Tagatose 6-phosphate + Ammonia (R08365, EC 3.5.99.-). Catalysed by D-galactosamine 6-phosphate deaminase/isomerase: agaS (AMES_3873).
D-Tagatose 6-phosphate <=> D-Tagatose 1,6-bisphosphate. D-Tagatose 6-phosphate + ATP <=> D-Tagatose 1,6-bisphosphate + ADP (R03236, EC 2.7.1.11). Catalysed by ATP-dependent phosphofructokinase / diphosphate-dependent phosphofructokinase: pfk.
myo-Inositol 4-phosphate <=> myo-Inositol. myo-Inositol 4-phosphate + H2O <=> myo-Inositol + Orthophosphate (R01186, EC 3.1.3.25). Catalysed by myo-inositol-1(or 4)-monophosphatase: suhB.
Glycerone <=> Glycerone phosphate. Phosphoenolpyruvate + Glycerone <=> Pyruvate + Glycerone phosphate (R01012, EC 2.7.1.121). Catalysed by phosphoenolpyruvate---glycerone phosphotransferase subunit DhaK: dhaK (AMES_7631); phosphoenolpyruvate---glycerone phosphotransferase subunit DhaL: AMES_7630; phosphoenolpyruvate---glycerone phosphotransferase subunit DhaM: dhaM (AMES_7629).
4-Aminobutyraldehyde <=> 4-Aminobutanoate. 4-Aminobutyraldehyde + NADP+ + H2O <=> 4-Aminobutanoate + NADPH + H+ (R01986, EC 1.2.1.3). Catalysed by aldehyde dehydrogenase (NAD+): AMES_0878, AMES_1392, AMES_3788, AMES_7025, AMES_7101.
4-Aminobutyraldehyde <=> 4-Aminobutanoate. 4-Aminobutyraldehyde + NAD+ + H2O <=> 4-Aminobutanoate + NADH + H+ (R02549, EC 1.2.1.3, 1.2.1.-). Catalysed by aldehyde dehydrogenase (NAD+): AMES_0878, AMES_1392, AMES_3788, AMES_7025, AMES_7101; 4-guanidinobutyraldehyde dehydrogenase / NAD-dependent aldehyde dehydrogenase: puuC.
Putrescine <=> N-Acetylputrescine. Acetyl-CoA + Putrescine <=> CoA + N-Acetylputrescine (R01154, EC 2.3.1.57). Catalysed by diamine N-acetyltransferase: speG (AMES_2150), AMES_9052.
Putrescine <=> 4-Aminobutyraldehyde. Putrescine + Pyruvate <=> 4-Aminobutyraldehyde + L-Alanine (R08714, EC 2.6.1.113). Catalysed by putrescine---pyruvate transaminase: AMES_7735.
L-Noradrenaline <=> 3,4-Dihydroxymandelaldehyde. L-Noradrenaline + H2O + Oxygen <=> 3,4-Dihydroxymandelaldehyde + Ammonia + Hydrogen peroxide (R02532, EC 1.4.3.4). Catalysed by monoamine oxidase: AMES_3442.
3,4-Dihydroxymandelaldehyde <=> L-Adrenaline. L-Adrenaline + H2O + Oxygen <=> 3,4-Dihydroxymandelaldehyde + Methylamine + Hydrogen peroxide (R02919, EC 1.4.3.4). Catalysed by monoamine oxidase: AMES_3442.
L-Adrenaline <=> L-Metanephrine. S-Adenosyl-L-methionine + L-Adrenaline <=> S-Adenosyl-L-homocysteine + L-Metanephrine (R02920, EC 2.1.1.6). Catalysed by catechol O-methyltransferase: AMES_1810.
L-Metanephrine <=> 3-Methoxy-4-hydroxyphenylglycolaldehyde. L-Metanephrine + H2O + Oxygen <=> 3-Methoxy-4-hydroxyphenylglycolaldehyde + Hydrogen peroxide + Methylamine (R04894, EC 1.4.3.4). Catalysed by monoamine oxidase: AMES_3442.
3,4-Dihydroxymandelaldehyde <=> 3,4-Dihydroxyphenylethyleneglycol. 3,4-Dihydroxyphenylethyleneglycol + NAD+ <=> 3,4-Dihydroxymandelaldehyde + NADH + H+ (R04880, EC 1.1.1.1). Catalysed by alcohol dehydrogenase, propanol-preferring: adh.
3,4-Dihydroxyphenylethyleneglycol <=> 3-Methoxy-4-hydroxyphenylethyleneglycol. S-Adenosyl-L-methionine + 3,4-Dihydroxyphenylethyleneglycol <=> S-Adenosyl-L-homocysteine + 3-Methoxy-4-hydroxyphenylethyleneglycol (R04881, EC 2.1.1.6). Catalysed by catechol O-methyltransferase: AMES_1810.
3,4-Dihydroxymandelate <=> 3-Methoxy-4-hydroxymandelate. S-Adenosyl-L-methionine + 3,4-Dihydroxymandelate <=> S-Adenosyl-L-homocysteine + 3-Methoxy-4-hydroxymandelate (R04887, EC 2.1.1.6). Catalysed by catechol O-methyltransferase: AMES_1810.
L-Noradrenaline <=> L-Normetanephrine. S-Adenosyl-L-methionine + L-Noradrenaline <=> S-Adenosyl-L-homocysteine + L-Normetanephrine (R02534, EC 2.1.1.6). Catalysed by catechol O-methyltransferase: AMES_1810.
L-Normetanephrine <=> 3-Methoxy-4-hydroxyphenylglycolaldehyde. L-Normetanephrine + H2O + Oxygen <=> 3-Methoxy-4-hydroxyphenylglycolaldehyde + Ammonia + Hydrogen peroxide (R04893, EC 1.4.3.4). Catalysed by monoamine oxidase: AMES_3442.
Creatinine <=> Creatine. Creatinine + H2O <=> Creatine (R01884, EC 3.5.2.10). Catalysed by creatinine amidohydrolase: AMES_1977, AMES_6860, AMES_8218.
Creatinine <=> N-Methylhydantoin. Creatinine + H2O <=> N-Methylhydantoin + Ammonia (R02922, EC 3.5.4.21). Catalysed by cytosine/creatinine deaminase: codA; cytosine/creatinine deaminase: codA.
N-Methylhydantoin <=> N-Carbamoylsarcosine. ATP + N-Methylhydantoin + 2 H2O <=> ADP + Orthophosphate + N-Carbamoylsarcosine (R03187, EC 3.5.2.14). Catalysed by N-methylhydantoinase A: AMES_7742; N-methylhydantoinase B: AMES_7741.
L-Glutamate 5-semialdehyde <=> L-Glutamate. L-Glutamate 5-semialdehyde + NAD+ + H2O <=> L-Glutamate + NADH + H+ (R00245, EC 1.2.1.88). Catalysed by 1-pyrroline-5-carboxylate dehydrogenase: putA.
Galactitol <=> D-Tagatose. Galactitol + NAD+ <=> D-Tagatose + NADH + H+ (R02928, EC 1.1.1.16). Catalysed by galactitol 2-dehydrogenase / sorbitol dehydrogenase: AMES_3457.
D-Galactose <=> D-Tagatose (R13545, EC 5.3.1.4). Catalysed by L-arabinose isomerase: araA.
UDP-L-arabinose <=> UDP-L-arabinofuranose (R09009, EC 5.4.99.9). Catalysed by UDP-galactopyranose mutase: glf.
Arabinan <=> L-Arabinose. Arabinan + H2O <=> Arabinan + L-Arabinose (R01762, EC 3.2.1.55). Catalysed by alpha-L-arabinofuranosidase: abfA (AMES_7373); arabinoxylan arabinofuranohydrolase: AMES_3250; non-reducing end alpha-L-arabinofuranosidase: abfA (AMES_1694), abfA (AMES_3034), abfA (AMES_3256), abfA (AMES_3491), abfA (AMES_3492), abfA (AMES_3946).
Lactose <=> alpha-D-Glucose + D-Galactose. Lactose + H2O <=> alpha-D-Glucose + D-Galactose (R01678, EC 3.2.1.23). Catalysed by beta-galactosidase: lacZ (AMES_3096), lacZ (AMES_4482), lacZ (AMES_4542), lacZ (AMES_5640), lacZ (AMES_7711).
Raffinose <=> Sucrose. Raffinose + H2O <=> D-Galactose + Sucrose (R01103, EC 3.2.1.22). Catalysed by alpha-galactosidase: galA (AMES_3867); alpha-galactosidase: galA (AMES_0851), galA (AMES_1733), galA (AMES_1837), galA (AMES_1907), galA (AMES_3604), galA (AMES_3705), galA (AMES_4982), galA (AMES_6702), galA (AMES_7275), galA (AMES_8853).
Melibiose <=> D-Glucose. Melibiose + H2O <=> D-Galactose + D-Glucose (R01101, EC 3.2.1.22). Catalysed by alpha-galactosidase: galA; alpha-galactosidase: galA.
D-Gal alpha 1->6D-Gal alpha 1->6D-Glucose <=> D-Galactose. D-Gal alpha 1->6D-Gal alpha 1->6D-Glucose + H2O <=> D-Galactose + Melibiose (R05549, EC 3.2.1.22). Catalysed by alpha-galactosidase: galA; alpha-galactosidase: galA.
Raffinose <=> Stachyose. Stachyose + H2O <=> Raffinose + D-Galactose (R03634, EC 3.2.1.22). Catalysed by alpha-galactosidase: galA; alpha-galactosidase: galA.
sn-Glycerol 3-phosphate <=> Glycerol. sn-Glycerol 3-phosphate + H2O <=> Glycerol + Orthophosphate (R00841, EC 3.1.3.21). Catalysed by glycerol-1-phosphatase: AMES_5946.
sn-Glycerol 3-phosphate <=> Glycerone phosphate. sn-Glycerol 3-phosphate + NAD+ <=> Glycerone phosphate + NADH + H+ (R00842, EC 1.1.1.94). Catalysed by glycerol-3-phosphate dehydrogenase (NAD(P)+): gpsA (AMES_1718).
sn-Glycerol 3-phosphate <=> Glycerone phosphate. sn-Glycerol 3-phosphate + NADP+ <=> Glycerone phosphate + NADPH + H+ (R00844, EC 1.1.1.94). Catalysed by glycerol-3-phosphate dehydrogenase (NAD(P)+): gpsA.
sn-Glycerol 3-phosphate <=> Glycerol. ATP + Glycerol <=> ADP + sn-Glycerol 3-phosphate (R00847, EC 2.7.1.30). Catalysed by glycerol kinase: glpK (AMES_0922), glpK (AMES_4357), glpK (AMES_4360).
sn-Glycerol 3-phosphate <=> Glycerone phosphate. sn-Glycerol 3-phosphate + FAD <=> Glycerone phosphate + FADH2 (R00848, EC 1.1.5.3). Catalysed by glycerol-3-phosphate dehydrogenase: glpA (AMES_0924), glpA (AMES_4361), glpA (AMES_8290).
Acylglycerone phosphate <=> O-Alkylglycerone phosphate. Acylglycerone phosphate + Long-chain alcohol <=> O-Alkylglycerone phosphate + Long-chain acid anion (R04311, EC 2.5.1.26). Catalysed by alkyldihydroxyacetonephosphate synthase: AMES_8287.
1,2-Diacyl-sn-glycerol <=> Phosphatidate. ATP + 1,2-Diacyl-sn-glycerol <=> ADP + Phosphatidate (R02240, EC 2.7.1.107). Catalysed by diacylglycerol kinase (ATP): AMES_4820.
1,2-Diacyl-sn-glycerol <=> 3-D-Glucosyl-1,2-diacylglycerol. UDP-glucose + 1,2-Diacyl-sn-glycerol <=> UDP + 3-D-Glucosyl-1,2-diacylglycerol (R02689, EC 2.4.1.336). Catalysed by 1,2-diacylglycerol 3-beta-glucosyltransferase: ugtP (AMES_0752).
N-Acetyl-D-glucosamine 6-phosphate <=> D-Glucosamine 6-phosphate. N-Acetyl-D-glucosamine 6-phosphate + H2O <=> D-Glucosamine 6-phosphate + Acetate (R02059, EC 3.5.1.25). Catalysed by N-acetylglucosamine-6-phosphate deacetylase: nagA (AMES_8983).
N-Acetyl-D-glucosamine 6-phosphate <=> N-Acetylmuramic acid 6-phosphate. (R)-Lactate + N-Acetyl-D-glucosamine 6-phosphate <=> N-Acetylmuramic acid 6-phosphate + H2O (R08555, EC 4.2.1.126). Catalysed by N-acetylmuramic acid 6-phosphate etherase: murQ (AMES_8679).
cis-4-Hydroxy-D-proline <=> 1-Pyrroline-4-hydroxy-2-carboxylate. cis-4-Hydroxy-D-proline + Oxygen <=> 1-Pyrroline-4-hydroxy-2-carboxylate + Hydrogen peroxide (R04221, EC 1.4.3.3). Catalysed by D-amino-acid oxidase: AMES_2653.
1-Aminocyclopropane-1-carboxylate <=> 2-Oxobutanoate. 1-Aminocyclopropane-1-carboxylate + H2O <=> 2-Oxobutanoate + Ammonia (R00997, EC 3.5.99.7). Catalysed by 1-aminocyclopropane-1-carboxylate deaminase: AMES_5974.
Phytic acid <=> D-myo-Inositol 1,2,4,5,6-pentakisphosphate. Phytic acid + H2O <=> D-myo-Inositol 1,2,4,5,6-pentakisphosphate + Orthophosphate (R03371, EC 3.1.3.8). Catalysed by 3-phytase: AMES_2255.
Lactosylceramide <=> Globotriaosylceramide. H2O + Globotriaosylceramide <=> D-Galactose + Lactosylceramide (R05961, EC 3.2.1.22). Catalysed by alpha-galactosidase: galA; alpha-galactosidase: galA.
Globotriaosylceramide <=> Globoside. H2O + Globoside <=> N-Acetyl-D-galactosamine + Globotriaosylceramide (R05963, EC 3.2.1.52). Catalysed by hexosaminidase: nagZ, AMES_5006, AMES_5985, AMES_6576, AMES_8138.
GM3 <=> GM2. GM2 + H2O <=> GM3 + N-Acetyl-D-galactosamine (R06004, EC 3.2.1.52). Catalysed by hexosaminidase: nagZ, AMES_5006, AMES_5985, AMES_6576, AMES_8138.
Pectate <=> 4-(4-Deoxy-alpha-D-gluc-4-enuronosyl)-D-galacturonate. Pectate <=> 4-(4-Deoxy-alpha-D-gluc-4-enuronosyl)-D-galacturonate + Pectate (R02361, EC 4.2.2.2). Catalysed by pectate lyase: pel (AMES_4382); pectate lyase: pel (AMES_4383).
CDP-diacylglycerol <=> Phosphatidylglycerophosphate. CDP-diacylglycerol + sn-Glycerol 3-phosphate <=> CMP + Phosphatidylglycerophosphate (R01801, EC 2.7.8.5). Catalysed by CDP-diacylglycerol---glycerol-3-phosphate 3-phosphatidyltransferase: pgsA (AMES_4032), pgsA (AMES_5261), pgsA (AMES_6192).
CDP-diacylglycerol + Phosphatidylglycerol <=> Cardiolipin. Phosphatidylglycerol + CDP-diacylglycerol <=> Cardiolipin + CMP (R02030, EC 2.7.8.41). Catalysed by cardiolipin synthase (CMP-forming): pgsA (AMES_4933).
D-Glucose 6-phosphate <=> D-Glucose. ATP + D-Glucose <=> ADP + D-Glucose 6-phosphate (R00299, EC 2.7.1.2). Catalysed by glucokinase: glk.
D-Glucose 6-phosphate <=> D-Fructose 6-phosphate (R00771, EC 5.3.1.9). Catalysed by glucose-6-phosphate isomerase: pgi.
D-Glucose 6-phosphate <=> 1D-myo-Inositol 3-phosphate (R07324, EC 5.5.1.4). Catalysed by myo-inositol-1-phosphate synthase: AMES_9146.
D-Ornithine <=> 5-Amino-2-oxopentanoic acid. D-Ornithine + H2O + Oxygen <=> 5-Amino-2-oxopentanoic acid + Ammonia + Hydrogen peroxide (R02457, EC 1.4.3.3). Catalysed by D-amino-acid oxidase: AMES_2653.
D-Ornithine <=> D-Arginine. D-Arginine + H2O <=> D-Ornithine + Urea (R02458, EC 3.5.3.10). Catalysed by guanidinobutyrase / D-arginase: speB (AMES_2594).
Lactosylceramide <=> Glucosylceramide. Lactosylceramide + H2O <=> Glucosylceramide + D-Galactose (R03355, EC 3.2.1.23). Catalysed by beta-galactosidase: lacZ.
Lactosylceramide sulfate <=> Gangliotriaosylceramide-II3 sulfate. Gangliotriaosylceramide-II3 sulfate + H2O <=> Lactosylceramide sulfate + N-Acetyl-D-galactosamine (R12963, EC 3.2.1.52). Catalysed by hexosaminidase: nagZ, AMES_5006, AMES_5985, AMES_6576, AMES_8138.
Glutathione <=> Cys-Gly. Glutathione + H2O <=> Cys-Gly + L-Glutamate (R00494, EC 3.4.19.13). Catalysed by gamma-glutamyltranspeptidase / glutathione hydrolase: ggt (AMES_0104), ggt (AMES_2735), AMES_5462.
Cys-Gly <=> Glycine + L-Cysteine. Cys-Gly + H2O <=> L-Cysteine + Glycine (R00899, EC 3.4.11.1, 3.4.11.2). Catalysed by leucyl aminopeptidase: pepA (AMES_1058), pepA (AMES_2155); aminopeptidase N: pepN (AMES_6713).
Glutathione <=> (5-L-Glutamyl)-L-amino acid. Glutathione + L-Amino acid <=> Cys-Gly + (5-L-Glutamyl)-L-amino acid (R01262, EC 2.3.2.2). Catalysed by gamma-glutamyltranspeptidase / glutathione hydrolase: ggt, AMES_5462.
R-S-Glutathione <=> R-S-Cysteinylglycine. R-S-Glutathione + H2O <=> R-S-Cysteinylglycine + L-Glutamate (R03916, EC 2.3.2.2). Catalysed by gamma-glutamyltranspeptidase / glutathione hydrolase: ggt, AMES_5462.
R-S-Cysteinylglycine <=> S-Substituted L-cysteine. R-S-Cysteinylglycine + H2O <=> S-Substituted L-cysteine + Glycine (R04951, EC 3.4.11.1, 3.4.11.2). Catalysed by leucyl aminopeptidase: pepA; aminopeptidase N: pepN.
Glutathione disulfide <=> Glutathione. Hydrogen peroxide + 2 Glutathione <=> Glutathione disulfide + 2 H2O (R00274, EC 1.11.1.9). Catalysed by glutathione peroxidase: AMES_1636.
L-Fuculose 1-phosphate <=> Glycerone phosphate. L-Fuculose 1-phosphate <=> Glycerone phosphate + (S)-Lactaldehyde (R02262, EC 4.1.2.17). Catalysed by L-fuculose-phosphate aldolase: fucA.
L-Fucose <=> L-Fucono-1,5-lactone. L-Fucose + NAD+ <=> L-Fucono-1,5-lactone + NADH + H+ (R08926, EC 1.1.1.122). Catalysed by D-threo-aldose 1-dehydrogenase: AMES_1827, AMES_3058.
L-Fucono-1,5-lactone <=> L-Fuconate. L-Fucono-1,5-lactone + H2O <=> L-Fuconate (R10689, EC 3.1.1.120). Catalysed by L-fucono-1,5-lactonase: AMES_1828, AMES_3051.
Nitroalkane <=> Nitrite. Ethylnitronate + Oxygen + Reduced FMN <=> Acetaldehyde + Nitrite + FMN + H2O (R00025, EC 1.13.12.16). Catalysed by nitronate monooxygenase: AMES_6573.
Peptide <=> L-Proline. Peptide + H2O <=> L-Proline + Peptide (R00135, EC 3.4.11.5). Catalysed by proline iminopeptidase: pip (AMES_1199), pip (AMES_4907).
(R)-Malate <=> Pyruvate. (R)-Malate + NAD+ <=> Pyruvate + CO2 + NADH + H+ (R00215, EC 1.1.1.83). Catalysed by tartrate dehydrogenase/decarboxylase / D-malate dehydrogenase: ttuC (AMES_7758).
4-Hydroxy-2-oxoglutarate <=> Glyoxylate. 4-Hydroxy-2-oxoglutarate <=> Pyruvate + Glyoxylate (R00470, EC 4.1.3.42). Catalysed by 2-dehydro-3-deoxyphosphogluconate aldolase / (4S)-4-hydroxy-2-oxoglutarate aldolase: eda.
L-Asparagine <=> L-Aspartate. L-Asparagine + H2O <=> L-Aspartate + Ammonia (R00485, EC 3.5.1.1). Catalysed by L-asparaginase: ansA (AMES_1720).
L-Asparagine <=> L-Aspartate. ATP + L-Aspartate + L-Glutamine + H2O <=> AMP + Diphosphate + L-Asparagine + L-Glutamate (R00578, EC 6.3.5.4). Catalysed by asparagine synthase (glutamine-hydrolysing): asnB (AMES_0549), asnB (AMES_1877), asnB (AMES_2170), asnB (AMES_6817).
ITP <=> IMP. ITP + H2O <=> IMP + Diphosphate (R00720, EC 3.6.1.66). Catalysed by XTP/dITP diphosphohydrolase: AMES_7585.
ITP <=> IDP. ATP + IDP <=> ADP + ITP (R00722, EC 2.7.4.6). Catalysed by nucleoside-diphosphate kinase: ndk.
Ethanol <=> Acetaldehyde. Ethanol + NADP+ <=> Acetaldehyde + NADPH + H+ (R00746, EC 1.1.1.2). Catalysed by alcohol dehydrogenase (NADP+): adh (AMES_0444), adh (AMES_3948).
Ethanol <=> Acetaldehyde. Ethanol + NAD+ <=> Acetaldehyde + NADH + H+ (R00754, EC 1.1.1.1). Catalysed by alcohol dehydrogenase, propanol-preferring: adh.
D-Sorbitol <=> D-Fructose. D-Sorbitol + NAD+ <=> D-Fructose + NADH + H+ (R00875, EC 1.1.1.14, 1.1.1.-). Catalysed by L-iditol 2-dehydrogenase: gutB; galactitol 2-dehydrogenase / sorbitol dehydrogenase: AMES_3457.
Dolichyl phosphate D-mannose <=> GDP-mannose + Dolichyl phosphate. GDP-mannose + Dolichyl phosphate <=> GDP + Dolichyl phosphate D-mannose (R01009, EC 2.4.1.83). Catalysed by dolichol-phosphate mannosyltransferase: AMES_4673.
D-Ribose <=> D-Ribose 5-phosphate. ATP + D-Ribose <=> ADP + D-Ribose 5-phosphate (R01051, EC 2.7.1.15). Catalysed by ribokinase: rbsK (AMES_4140), rbsK (AMES_8955), rbsK (AMES_9179).
Butanal <=> Butanoyl-CoA. Butanal + CoA + NAD+ <=> Butanoyl-CoA + NADH + H+ (R01172, EC 1.2.1.10). Catalysed by acetaldehyde dehydrogenase: mhpF.
O-Acetyl-L-homoserine <=> L-Homocysteine. O-Acetyl-L-homoserine + Hydrogen sulfide <=> L-Homocysteine + Acetate (R01287, EC 2.5.1.49). Catalysed by O-acetylhomoserine (thiol)-lyase: metY.
5-Methylcytosine <=> Thymine. 5-Methylcytosine + H2O <=> Thymine + Ammonia (R01411, EC 3.5.4.1). Catalysed by cytosine/creatinine deaminase: codA; cytosine/creatinine deaminase: codA.
1,4-beta-D-Xylan <=> D-Xylose. D-Xylose + 1,4-beta-D-Xylan <=> 1,4-beta-D-Xylan + H2O (R01433, EC 3.2.1.37). Catalysed by xylan 1,4-beta-xylosidase: AMES_6321.
D-Xylonate <=> 2-Dehydro-3-deoxy-D-xylonate. D-Xylonate <=> 2-Dehydro-3-deoxy-D-xylonate + H2O (R02429, EC 4.2.1.82). Catalysed by xylonate dehydratase: ilvD (AMES_5137).
2-Dehydro-3-deoxy-D-xylonate <=> 2,5-Dioxopentanoate. 2-Dehydro-3-deoxy-D-xylonate <=> 2,5-Dioxopentanoate + H2O (R09186, EC 4.2.1.141). Catalysed by 2-dehydro-3-deoxy-D-arabinonate dehydratase: AMES_6104.
D-Xylose <=> D-Xylulose (R01432, EC 5.3.1.5). Catalysed by xylose isomerase: xylA.
D-Xylose <=> Xylitol. Xylitol + Oxygen <=> D-Xylose + Hydrogen peroxide (R07152, EC 1.1.3.41). Catalysed by alditol oxidase: AMES_4372.
Cob(I)alamin <=> Cobamide coenzyme. ATP + Cob(I)alamin <=> Triphosphate + Cobamide coenzyme (R01492, EC 2.5.1.17). Catalysed by cob(I)alamin adenosyltransferase: AMES_7655; cob(I)alamin adenosyltransferase: cobO.
Deoxycytidine <=> dCMP. dCMP + H2O <=> Deoxycytidine + Orthophosphate (R01664, EC 3.1.3.5). Catalysed by 5'-nucleotidase: AMES_9053; 5'-nucleotidase: nagD; 5'/3'-nucleotidase: surE.
Pyridoxal <=> Pyridoxine. Pyridoxine + NADP+ <=> Pyridoxal + NADPH + H+ (R01708, EC 1.1.1.65). Catalysed by pyridoxine 4-dehydrogenase: AMES_0458, AMES_1618, AMES_3043, AMES_6534, AMES_7762, AMES_8004.
Pyridoxal <=> Pyridoxamine. Pyridoxamine + H2O + Oxygen <=> Pyridoxal + Ammonia + Hydrogen peroxide (R01710, EC 1.4.3.5). Catalysed by pyridoxamine 5'-phosphate oxidase: pdxH.
Pyridoxal <=> Pyridoxine. Pyridoxine + Oxygen <=> Pyridoxal + Hydrogen peroxide (R01711, EC 1.4.3.5). Catalysed by pyridoxamine 5'-phosphate oxidase: pdxH.
(R)-S-Lactoylglutathione <=> (R)-Lactate. (R)-S-Lactoylglutathione + H2O <=> Glutathione + (R)-Lactate (R01736, EC 3.1.2.6). Catalysed by hydroxyacylglutathione hydrolase: AMES_5220.
O-Acetyl-L-homoserine <=> L-Homoserine. Acetyl-CoA + L-Homoserine <=> CoA + O-Acetyl-L-homoserine (R01776, EC 2.3.1.31). Catalysed by homoserine O-acetyltransferase/O-succinyltransferase: metX.
Quinate <=> 3-Dehydroquinate. Quinate + NAD+ <=> 3-Dehydroquinate + NADH + H+ (R01872, EC 1.1.1.24). Catalysed by quinate/shikimate dehydrogenase (NAD+): aroE.
D-Glucosamine <=> D-Glucosaminide. D-Glucosamine + D-Glucosaminide <=> D-Glucosaminide + H2O (R01966, EC 3.2.1.165). Catalysed by exo-1,4-beta-D-glucosaminidase: AMES_3381, AMES_5007, AMES_6008.
O-Acetyl-L-homoserine <=> L-Homocysteine. O-Acetyl-L-homoserine + Thiosulfate + Thioredoxin + H+ <=> L-Homocysteine + Sulfite + Thioredoxin disulfide + Acetate (R02026). Catalysed by cystathionine gamma-synthase: metB; O-acetylhomoserine (thiol)-lyase: metY.
Imidazole-4-acetaldehyde <=> Imidazole-4-acetate. Imidazole-4-acetaldehyde + NAD+ + H2O <=> Imidazole-4-acetate + NADH + H+ (R04065, EC 1.2.1.3). Catalysed by aldehyde dehydrogenase (NAD+): AMES_0878, AMES_1392, AMES_3788, AMES_7025, AMES_7101.
N-Methylhistamine <=> Methylimidazole acetaldehyde. N-Methylhistamine + H2O + Oxygen <=> Methylimidazole acetaldehyde + Ammonia + Hydrogen peroxide (R04674, EC 1.4.3.4). Catalysed by monoamine oxidase: AMES_3442.
Nicotinamide-beta-riboside <=> Nicotinamide. Nicotinamide-beta-riboside + Orthophosphate <=> Nicotinamide + alpha-D-Ribose 1-phosphate (R02294, EC 2.4.2.1). Catalysed by purine-nucleoside phosphorylase: punA.
Nicotinamide-beta-riboside <=> Nicotinamide D-ribonucleotide. Nicotinamide D-ribonucleotide + H2O <=> Nicotinamide-beta-riboside + Orthophosphate (R02323, EC 3.1.3.5). Catalysed by 5'-nucleotidase: AMES_9053; 5'-nucleotidase: nagD; 5'/3'-nucleotidase: surE.
Nicotinamide D-ribonucleotide <=> NAD+. NAD+ + H2O <=> AMP + Nicotinamide D-ribonucleotide (R00103, EC 3.6.1.22). Catalysed by NAD+ diphosphatase: nudC.
Nicotinamide D-ribonucleotide <=> NAD+. ATP + Nicotinamide D-ribonucleotide <=> Diphosphate + NAD+ (R00137, EC 2.7.7.18). Catalysed by nicotinate-nucleotide adenylyltransferase: nadD.
Nicotinamide D-ribonucleotide <=> Nicotinate D-ribonucleotide. Nicotinamide D-ribonucleotide + H2O <=> Nicotinate D-ribonucleotide + Ammonia (R02322, EC 3.5.1.42). Catalysed by nicotinamide-nucleotide amidase: AMES_6191.
L-Rhamnose <=> L-Rhamnulose (R02437, EC 5.3.1.14). Catalysed by L-rhamnose isomerase / sugar isomerase: rhaA (AMES_4489).
L-Rhamnulose <=> L-Rhamnulose 1-phosphate. ATP + L-Rhamnulose <=> ADP + L-Rhamnulose 1-phosphate (R03014, EC 2.7.1.5). Catalysed by rhamnulokinase: rhaB.
Deoxycytidine <=> Deoxyuridine. Deoxycytidine + H2O <=> Deoxyuridine + Ammonia (R02485, EC 3.5.4.5). Catalysed by cytidine deaminase: cdd.
Deoxyuridine <=> dUMP. ATP + Deoxyuridine <=> ADP + dUMP (R02099, EC 2.7.1.21). Catalysed by thymidine kinase: tdk.
Deoxyuridine <=> dUMP. dUMP + H2O <=> Deoxyuridine + Orthophosphate (R02102, EC 3.1.3.5). Catalysed by 5'-nucleotidase: AMES_9053; 5'-nucleotidase: nagD; 5'/3'-nucleotidase: surE.
Deoxyuridine <=> Uracil. Deoxyuridine + Orthophosphate <=> Uracil + 2-Deoxy-D-ribose 1-phosphate (R02484, EC 2.4.2.4, 2.4.2.1). Catalysed by thymidine phosphorylase: deoA; purine-nucleoside phosphorylase: punA.
beta-D-Fructose 6-phosphate <=> alpha-D-Glucose 6-phosphate. alpha-D-Glucose 6-phosphate <=> beta-D-Fructose 6-phosphate (R02740, EC 5.3.1.9). Catalysed by glucose-6-phosphate isomerase: pgi.
2-Deoxy-D-ribose 5-phosphate <=> D-Glyceraldehyde 3-phosphate. 2-Deoxy-D-ribose 5-phosphate <=> D-Glyceraldehyde 3-phosphate + Acetaldehyde (R01066, EC 4.1.2.4). Catalysed by deoxyribose-phosphate aldolase: deoC (AMES_0879).
